# Alanine, aspartate and glutamate metabolism - Helicobacter pylori Gambia94/24
KEGG pathway heg00250
Organism: Helicobacter pylori Gambia94/24 (Prokaryotes > Bacteria > Campylobacterota > Helicobacter)
The steps and any description are KEGG's general ones. This genome's genes are matched to them by orthology.
Class: Metabolism > Amino acid metabolism

## Reactions
* L-Glutamate <=> Ammonia + 2-Oxoglutarate. L-Glutamate + NADP+ + H2O <=> 2-Oxoglutarate + Ammonia + NADPH + H+ (R00248, EC 1.4.1.4). Catalysed by glutamate dehydrogenase (NADP+): HPGAM_05515.
* L-Glutamate => L-Glutamine. ATP + L-Glutamate + Ammonia <=> ADP + Orthophosphate + L-Glutamine (R00253, EC 6.3.1.2). Catalysed by glutamine synthetase: HPGAM_02615.
* L-Glutamine => Ammonia + L-Glutamate. L-Glutamine + H2O <=> L-Glutamate + Ammonia (R00256, EC 6.3.5.5). Catalysed by carbamoyl-phosphate synthase large subunit: carB (HPGAM_04745); carbamoyl-phosphate synthase small subunit: HPGAM_06390.
* L-Glutamine => Carbamoyl phosphate. 2 ATP + L-Glutamine + HCO3- + H2O <=> 2 ADP + Orthophosphate + L-Glutamate + Carbamoyl phosphate (R00575, EC 6.3.5.5). Catalysed by carbamoyl-phosphate synthase large subunit: carB; carbamoyl-phosphate synthase small subunit: HPGAM_06390.
* 2-Oxoglutaramate => 2-Oxoglutarate. 2-Oxoglutaramate + H2O <=> 2-Oxoglutarate + Ammonia (R00269, EC 3.5.1.3). Catalysed by omega-amidase: HPGAM_01725.
* L-Glutamine => D-Glucosamine 6-phosphate. L-Glutamine + D-Fructose 6-phosphate <=> L-Glutamate + D-Glucosamine 6-phosphate (R00768, EC 2.6.1.16). Catalysed by glutamine---fructose-6-phosphate transaminase (isomerizing): HPGAM_08075.
* (S)-1-Pyrroline-5-carboxylate <=> L-Glutamate. (S)-1-Pyrroline-5-carboxylate + NAD+ + 2 H2O <=> L-Glutamate + NADH + H+ (R00707, EC 1.2.1.88). Catalysed by RHH-type transcriptional regulator, proline utilization regulon repressor / proline dehydrogenase / delta 1-pyrroline-5-carboxylate dehydrogenase: HPGAM_00285.
* (S)-1-Pyrroline-5-carboxylate <=> L-Glutamate. (S)-1-Pyrroline-5-carboxylate + NADP+ + 2 H2O <=> L-Glutamate + NADPH + H+ (R00708, EC 1.2.1.88). Catalysed by RHH-type transcriptional regulator, proline utilization regulon repressor / proline dehydrogenase / delta 1-pyrroline-5-carboxylate dehydrogenase: HPGAM_00285.
* Pyruvate => L-Alanine. L-Alanine + NAD+ + H2O <=> Pyruvate + Ammonia + NADH + H+ (R00396, EC 1.4.1.1). Catalysed by alanine dehydrogenase: HPGAM_08130.
* 2-Oxosuccinamate => Oxaloacetate. 2-Oxosuccinamate + H2O <=> Oxaloacetate + Ammonia (R00348, EC 3.5.1.3). Catalysed by omega-amidase: HPGAM_01725.
* L-Aspartate <=> Oxaloacetate. L-Aspartate + 2-Oxoglutarate <=> Oxaloacetate + L-Glutamate (R00355, EC 2.6.1.1). Catalysed by aspartate aminotransferase: HPGAM_03475.
* L-Asparagine => L-Aspartate. L-Asparagine + H2O <=> L-Aspartate + Ammonia (R00485, EC 3.5.1.1). Catalysed by L-asparaginase: HPGAM_03725.
* L-Aspartate => Fumarate. L-Aspartate <=> Fumarate + Ammonia (R00490, EC 4.3.1.1). Catalysed by aspartate ammonia-lyase: aspA (HPGAM_03350).
* L-Aspartate => N6-(1,2-Dicarboxyethyl)-AMP. GTP + IMP + L-Aspartate <=> GDP + Orthophosphate + N6-(1,2-Dicarboxyethyl)-AMP (R01135, EC 6.3.4.4). Catalysed by adenylosuccinate synthase: HPGAM_01445.
* N6-(1,2-Dicarboxyethyl)-AMP => Fumarate. N6-(1,2-Dicarboxyethyl)-AMP <=> Fumarate + AMP (R01083, EC 4.3.2.2). Catalysed by adenylosuccinate lyase: HPGAM_05730.
* L-Aspartate => N-Carbamoyl-L-aspartate. Carbamoyl phosphate + L-Aspartate <=> Orthophosphate + N-Carbamoyl-L-aspartate (R01397, EC 2.1.3.2). Catalysed by aspartate carbamoyltransferase catalytic subunit: pyrB (HPGAM_01980).
